One subsystem of Model Exported from COBRA Toolbox (emilpaulitz/PCM), a genome-scale metabolic model of Arabidopsis thaliana: 10 reactions and 10 genes.

1. 3-isopropylbut-3-enoyl-CoA thioesterase, EC 3.1.2.-
   H2O, water + 3-Isopropylbut-3-enoyl-CoA + 37.266 prot_Q8LDW8 => 4 H+, proton + 3-Isopropyl-3-butenoic acid + CoA  (chloroplast)
   Genes: GLX2-4
   Note: Imported from aragem model, gpr from Uniprot

2. 3-isopropylbut-3-enoyl-CoA thioesterase, EC 3.1.2.-
   H2O, water + 3-Isopropylbut-3-enoyl-CoA + 11.5382 prot_Q9SJE2 => 4 H+, proton + 3-Isopropyl-3-butenoic acid + CoA  (chloroplast)
   Genes: FATB
   Note: Imported from aragem model, gpr from Uniprot

3. 3-isopropylbut-3-enoyl-CoA thioesterase, EC 3.1.2.-
   H2O, water + 3-Isopropylbut-3-enoyl-CoA + 0.233827 prot_Q9C7I8 => 4 H+, proton + 3-Isopropyl-3-butenoic acid + CoA  (chloroplast)
   Genes: AT1G35250
   Note: Imported from aragem model, gpr from Uniprot

4. 3-isopropylbut-3-enoyl-CoA thioesterase, EC 3.1.2.-
   H2O, water + 3-Isopropylbut-3-enoyl-CoA + 1.07491 prot_Q9C7I5 => 4 H+, proton + 3-Isopropyl-3-butenoic acid + CoA  (chloroplast)
   Genes: AT1G35290
   Note: Imported from aragem model, gpr from Uniprot

5. 3-isopropylbut-3-enoyl-CoA thioesterase, EC 3.1.2.-
   H2O, water + 3-Isopropylbut-3-enoyl-CoA + 0.926916 prot_Q8W583 => 4 H+, proton + 3-Isopropyl-3-butenoic acid + CoA  (chloroplast)
   Genes: AT1G68260
   Note: Imported from aragem model, gpr from Uniprot

6. 3-isopropylbut-3-enoyl-CoA thioesterase, EC 3.1.2.-
   H2O, water + 3-Isopropylbut-3-enoyl-CoA + 0.21266 prot_F4HX80 => 4 H+, proton + 3-Isopropyl-3-butenoic acid + CoA  (chloroplast)
   Genes: AT1G68280
   Note: Imported from aragem model, gpr from Uniprot

7. 3-isopropylbut-3-enoyl-CoA thioesterase, EC 3.1.2.-
   H2O, water + 3-Isopropylbut-3-enoyl-CoA + 70.9105 prot_Q9SID3 => 4 H+, proton + 3-Isopropyl-3-butenoic acid + CoA  (chloroplast)
   Genes: GLX2-5
   Note: Imported from aragem model, gpr from Uniprot

8. 3-isopropylbut-3-enoyl-CoA thioesterase, EC 3.1.2.-
   H2O, water + 3-Isopropylbut-3-enoyl-CoA + 48.0043 prot_Q42561 => 4 H+, proton + 3-Isopropyl-3-butenoic acid + CoA  (chloroplast)
   Genes: FaTA
   Note: Imported from aragem model, gpr from Uniprot

9. 3-isopropylbut-3-enoyl-CoA thioesterase, EC 3.1.2.-
   H2O, water + 3-Isopropylbut-3-enoyl-CoA + 1.59205 prot_Q9SV64 => 4 H+, proton + 3-Isopropyl-3-butenoic acid + CoA  (chloroplast)
   Genes: AT4G13050
   Note: Imported from aragem model, gpr from Uniprot

10. 5-exo-hydroxycamphor:NAD+ oxidoreductase, EC 1.1.1.327
   (+)-exo-5-Hydroxycamphor + NAD+ + 14.7614 prot_P33207 => NADH + H+, proton + (+)-Bornane-2,5-dione  (chloroplast)
   Genes: AT1G24360
   Note: Evidence and GPR from Uniprot or BRENDA

Genes: GLX2-4, FATB, AT1G35250, AT1G35290, AT1G68260, AT1G68280, GLX2-5, FaTA, AT4G13050, AT1G24360

Subsystem: Pinene, camphor and geraniol degradation